One subsystem of 1033743.3 (emmamglass/ProbioticsAndWomensHealth), a genome-scale metabolic model of Paenibacillus senegalensis JC66: 39 reactions and 60 genes.
The model file names no subsystems; reactions are grouped by the subsystem or pathway that their identifiers have in BiGG, VMH, KEGG or MetaCyc, so a group may be only a fragment of its pathway.
Identifiers like cpc:Cpar_0221 are KEGG genes, often of other species, which seem to stand in for this genome's matching genes.

1. Atp-Dependent Ferredoxin:Protochlorophyllide-A 7,8-Oxidoreductase, EC 1.18.-.-, 1.3.7.7
   Protochlorophyllide + H2O + ATP + H+ <=> Chlorophyllide + ADP + Phosphate  (cytosol)
   Genes: cpc:Cpar_0221

2. 3-vinylbacteriochlorophyllide-a:ferredoxin oxidoreductase
   2 H+ + Chlorophyllide + Reducedferredoxin <=> 2-deacetyl-2-vinyl bacteriochlorophyllide a + Oxidizedferredoxin  (cytosol)
   Genes: rsq:Rsph17025_2036

3. 3-hydroxyethylbacteriochlorophyllide-a:ferredoxin oxidoreductase
   2-devinyl-2-hydroxyethylchlorophyllide a + 2 H+ + Reducedferredoxin <=> 3-Hydroxyethylbacteriochlorophyllide a + Oxidizedferredoxin  (cytosol)
   Genes: rsq:Rsph17025_2036

4. S-Adenosyl-L-Methionine:Cobalt-Precorrin-5B (C1)-Methyltransferase, EC 2.1.1.195
   Cobalt-precorrin 5B + S-Adenosyl-L-methionine <=> S-Adenosyl-homocysteine + Cobalt-precorrin 6 + H+  (cytosol)
   Genes: fpra:CG447_11805 or fpr:FP2_02770 or fpa:FPR_29210 or pth:PTH_0951

5. Precorrin 5 <=> Precorrin 6X, EC 2.1.1.152
   Precorrin 5 + H2O + S-Adenosyl-L-methionine <=> Precorrin 6A + S-Adenosyl-homocysteine + Acetate + 2 H+  (cytosol)
   Genes: mbry:B1812_16085

6. Uroporphyrinogen Methyltransferase, EC 2.1.1.107
   2 S-Adenosyl-L-methionine + UroporphyrinogenIII <=> Precorrin 2 + 2 S-Adenosyl-homocysteine + H+  (cytosol)
   Genes: pswu:SY83_13765

7. S-Adenosyl-L-methionine:precorrin-3B C17-methyltransferase, EC 2.1.1.131
   Precorrin 3B + S-Adenosyl-L-methionine <=> Precorrin 4 + S-Adenosyl-homocysteine + 2 H+  (cytosol)
   Genes: fgo:C4N16_00305

8. precorrin-3B C17-methyltransferase, EC 2.1.1.131
   Cobalt-precorrin 3 + S-Adenosyl-L-methionine <=> Cobalt-precorrin 4 + S-Adenosyl-homocysteine + H+  (cytosol)
   Genes: fgo:C4N16_00305

9. S-Adenosyl-L-methionine:uroporphyrin-III C-methyltransferase, EC 1.3.1.76
   NAD + Precorrin 2 <=> NADH + 2 H+ + Sirohydrochlorin  (cytosol)
   Genes: pnp:IJ22_28920

10. Anaerobic Cobalt Chelatase, EC 4.99.1.3
   Co2+ + Sirohydrochlorin <=> Cobalt-precorrin 2 + 2 H+  (cytosol)
   Genes: kal:KALB_1452 or lgo:JCM16774_2166 or spor:SporoP33_07645 or pnp:IJ22_50900 or spop:SporoP37_08080

11. Sirohydrochlorin Ferrochelatase, EC 4.99.1.4
   Sirohydrochlorin + Fe2+ <=> Siroheme + 2 H+  (cytosol)
   Genes: pnp:IJ22_28920

12. (S)-4-Amino-5-oxopentanoate 4,5-aminomutase, EC 5.4.3.8
   L-Glutamate1-semialdehyde <=> 5-Aminolevulinate  (cytosol)
   Genes: cohn:KCTCHS21_22660 or pnp:IJ22_28850 or ntp:CRH09_26830 or pvo:PVOR_09705 or pbk:Back11_48680 or pow:IJ21_46680

13. 5-Aminolevulinate hydro-lyase(adding 5-aminolevulinate and, EC 4.2.1.24
   2 5-Aminolevulinate => Porphobilinogen + 2 H2O + H+  (cytosol)
   Genes: pswu:SY83_13770 or pnp:IJ22_28890

14. (4-[2-carboxyethyl]-3-[carboxymethyl]pyrrol-2-yl)methyltransferase (hydrolysing), EC 2.5.1.61, 4.3.1.8
   H2O + 4 Porphobilinogen => 4 NH3 + Hydroxymethylbilane  (cytosol)
   Genes: pbv:AR543_20005

15. Hydroxymethylbilane hydro-lyase(cyclizing), EC 4.2.1.75
   Hydroxymethylbilane <=> UroporphyrinogenIII + H2O  (cytosol)
   Genes: pswu:SY83_13765

16. Uroporphyrinogen Iii Decarboxylase, EC 4.1.1.37
   4 H+ + UroporphyrinogenIII => 4 CO2 + CoproporphyrinogenIII  (cytosol)
   Genes: palb:EJC50_23595

17. Coproporphyrinogen-Iii:S-Adenosyl-L-Methionine Oxidoreductase(Decarboxylating), EC 1.3.98.3, 1.3.99.22
   2 S-Adenosyl-L-methionine + CoproporphyrinogenIII <=> 2 CO2 + 2 L-Methionine + ProtoporphyrinogenIX + 2 5'-Deoxyadenosine  (cytosol)
   Genes: pchi:PC41400_13940 or brw:GOP56_23120 or grl:LPB144_08830 or nmk:CHR53_07810 or csr:Cspa_c34350

18. Protoporphyrinogen Oxidase (Ppox), EC 1.3.3.4
   3 O2 + 2 ProtoporphyrinogenIX <=> 6 H2O + 2 Protoporphyrin  (cytosol)
   Genes: ppsc:EHS13_11025

19. Magnesium-protoporphyrin IX chelatase, EC 6.6.1.1
   Mg + Protoporphyrin + H2O + ATP <=> ADP + Mg-protoporphyrin IX + Phosphate + 3 H+  (cytosol)
   Genes: mka:MK0192 or ntr:B0W44_12300 or ntr:B0W44_12295 or dho:Dia5BBH33_07450 or tid:Thein_1998

20. FCLT, EC 4.99.1.1
   Fe2+ + Protoporphyrin <=> Heme + 2 H+  (cytosol)
   Genes: aji:C0Z10_02090 or pms:KNP414_06464 or vig:BKP57_09520

21. Heme O Biosynthesis, EC 2.5.1.-
   H2O + Heme + Farnesyldiphosphate <=> hemeO + PPi + H+  (cytosol)
   Genes: pnp:IJ22_02750

22. CobT, EC 2.4.2.21
   Dimethylbenzimidazole + Nicotinate ribonucleotide <=> alpha-Ribazole 5'-phosphate + H+ + Niacin  (cytosol)
   Genes: pnp:IJ22_31310 or bpsa:BBU_1201

23. alpha-ribazole 5-phosphate phosphatase, EC 3.1.3.73
   H2O + alpha-Ribazole 5'-phosphate => alpha-Ribazole + Phosphate  (cytosol)
   Genes: thep:DYI95_010310 or bpb:bpr_I1985

24. Cobs, EC 2.7.8.26
   alpha-Ribazole + Adenosylcobinamide-GDP <=> H+ + GMP + Calomide  (cytosol)
   Genes: pms:KNP414_06791

25. Atp:Cob(I)Alamin Co-Beta-Adenosyltransferase, EC 2.5.1.17
   Cbl + ATP <=> Calomide + Triphosphate  (cytosol)
   Genes: bha:BH1595

26. ATP:cobinamide Cobeta-adenosyltransferase, EC 2.5.1.17
   Cobinamide + ATP <=> Triphosphate + Adenosyl cobinamide  (cytosol)
   Genes: bha:BH1595

27. ATP:cob(I)yrinic acid-a,c-diamide Cobeta-adenosyltransferase, EC 2.5.1.17
   Cob(I)yrinate diamide + ATP <=> Adenosyl cobyrinate diamide + Triphosphate  (cytosol)
   Genes: bha:BH1595

28. rxn04413, EC 2.7.1.156
   Adenosyl cobinamide + GTP <=> Adenosyl cobinamide phosphate + GDP + H+  (cytosol)
   Genes: bfm:BP422_14985 or gav:C5O27_22060 or mthn:4412656_00541 or gru:GCWB2_05290

29. Adenosyl cobinamide phosphate guanyltransferase, EC 2.7.7.62
   GTP + Adenosyl cobinamide phosphate <=> Adenosylcobinamide-GDP + PPi  (cytosol)
   Genes: bfm:BP422_14985 or gav:C5O27_22060 or mthn:4412656_00541 or gru:GCWB2_05290

30. Adenosyl cobinamide kinase, EC 2.7.1.156
   Adenosyl cobinamide + ATP <=> Adenosyl cobinamide phosphate + ADP + H+  (cytosol)
   Genes: bfm:BP422_14985 or gav:C5O27_22060 or mthn:4412656_00541 or gru:GCWB2_05290

31. Adenosylcobinamide-Phosphate Synthase, EC 6.3.1.10
   (R)-1-Aminopropan-2-yl phosphate + Adenosylcobyric acid + ATP <=> ADP + Phosphate + H+ + Adenosyl cobinamide phosphate  (cytosol)
   Genes: pjd:Pjdr2_3350

32. adenosylcobyric acid:(R)-1-aminopropan-2-ol ligase (ADP-forming), EC 6.3.1.10
   1-Aminopropan-2-ol + ATP + Adenosylcobyric acid <=> ADP + Phosphate + H+ + Adenosyl cobinamide  (cytosol)
   Genes: pjd:Pjdr2_3350

33. adenosylcobinamide amidohydrolase, EC 3.5.1.90
   1-Aminopropan-2-ol + Adenosylcobyric acid <=> H2O + Adenosyl cobinamide  (cytosol)
   Genes: sesp:BN6_28070

34. Hydrogenobyrinic-Acid-A,C-Diamide:Cobalt Cobalt-Ligase (Adp-Forming), EC 6.6.1.2
   Hydrogenobyrinate diamide + H2O + ATP + Co2+ <=> Cob(II)yrinate diamide + ADP + Phosphate + 5 H+  (cytosol)
   Genes: sthr:BXT84_08875 or ntr:B0W44_12305

35. Ferroxidase, Iron Ii:Oxygen Oxidoreductase, EC 1.16.3.1
   O2 + 4 H+ + 4 Fe2+ <=> 4 fe3 + 2 H2O  (cytosol)
   Genes: plh:VT85_11230 or plw:D5F53_05555 or tep:TepRe1_0133

36. precorrin-8X methylmutase, EC 5.4.1.2, 5.4.99.60
   Cobalt-precorrin 8 <=> Cobyrinate + H+  (cytosol)
   Genes: oac:Oscil6304_2048

37. Precorrin 8X 11,12-methylmutase, EC 5.4.1.2, 5.4.99.61
   Precorrin 8 + 3 H+ <=> Hydrogenobyrinate  (cytosol)
   Genes: oac:Oscil6304_2048

38. L-threonine-O-3-phosphate carboxy-lyase, EC 4.1.1.81
   L-Threonine phosphate + H+ => CO2 + (R)-1-Aminopropan-2-yl phosphate  (cytosol)
   Genes: pmq:PM3016_6408 or pchi:PC41400_07040

39. RXN-10642, EC 4.1.1.37
   UroporphyrinogenI + 4 H+ => CoproporphyrinogenI + 4 CO2  (cytosol)
   Genes: palb:EJC50_23595

Genes: pms:KNP414_06791, mka:MK0192, ntr:B0W44_12300, ntr:B0W44_12295, dho:Dia5BBH33_07450, tid:Thein_1998, aji:C0Z10_02090, pms:KNP414_06464, vig:BKP57_09520, pchi:PC41400_13940, brw:GOP56_23120, grl:LPB144_08830, nmk:CHR53_07810, csr:Cspa_c34350, pswu:SY83_13770, pnp:IJ22_28890, cpc:Cpar_0221, fpra:CG447_11805, fpr:FP2_02770, fpa:FPR_29210, pth:PTH_0951, cohn:KCTCHS21_22660, pnp:IJ22_28850, ntp:CRH09_26830, pvo:PVOR_09705, pbk:Back11_48680, pow:IJ21_46680, mbry:B1812_16085, ppsc:EHS13_11025, bfm:BP422_14985, gav:C5O27_22060, mthn:4412656_00541, gru:GCWB2_05290, pnp:IJ22_31310, bpsa:BBU_1201, kal:KALB_1452, lgo:JCM16774_2166, spor:SporoP33_07645, pnp:IJ22_50900, spop:SporoP37_08080, sthr:BXT84_08875, ntr:B0W44_12305, plh:VT85_11230, plw:D5F53_05555, tep:TepRe1_0133, pjd:Pjdr2_3350, oac:Oscil6304_2048, thep:DYI95_010310, bpb:bpr_I1985, rsq:Rsph17025_2036, pswu:SY83_13765, fgo:C4N16_00305, pmq:PM3016_6408, pchi:PC41400_07040, pnp:IJ22_28920, sesp:BN6_28070, pbv:AR543_20005, bha:BH1595, palb:EJC50_23595, pnp:IJ22_02750

Subsystem: Porphyrin and chlorophyll metabolism